Generated by homology with MetaCyc database (JunGeng/Microbiota-D3): formaldehyde assimilation I (serine pathway)
Organism: an organism or community that the file does not name
4 reactions and 5 genes.

reaction | equation | compartment | EC | gene rule | PMID
hydroxypyruvate reductase;hydroxypyruvate oxidoreductase;hydroxypyruvate reductase Me | (R)-glycerate + NAD(P)+ <-> NADH-P-OR-NOP + hydroxypyruvate + H+ | system | 1.1.1.81 | WP_004610253.1 | -
serine hydroxymethyltransferase;5,10-methylenetetrahydrofolate:glycine hydroxymethyltransferase | L-serine + H4PteGlun <-> glycine + (-)CH2H4folate + H2O | system | 2.1.2.1 | WP_004610797.1 | -
glycerate 2-kinase | ATP + (R)-glycerate -> 2-phospho-D-glycerate + ADP + H+ | system | 2.7.1.165 | WP_039904501.1 | -
enolase;phosphoglycerate enolase;phosphopyruvate hydratase | 2-phospho-D-glycerate <-> phosphoenolpyruvate + H2O | system | 4.2.1.11 | WP_004608732.1 or WP_004609177.1 | -

Genes: WP_004610253.1, WP_004610797.1, WP_039904501.1, WP_004608732.1, WP_004609177.1